One subsystem of Lactobacillus kimchicus JCM 15530 (Tjmoutinho/Lactobacillus), a genome-scale metabolic model of Secundilactobacillus kimchicus JCM 15530: 3 reactions and 4 genes.
The model file names no subsystems; reactions are grouped by the subsystem or pathway that their identifiers have in BiGG, VMH, KEGG or MetaCyc, so a group may be only a fragment of its pathway.

- NAD + BDOH <-> NADH + H+ + ACTN in the cytosol. (R,R)-Butane-2,3-diol:NAD+ oxidoreductase (EC 1.1.1.4), encoded by 1302272_._4_._peg_._1743 or 1302272_._4_._peg_._31 or 1302272_._4_._peg_._32.
- ACTN <-> (S)-Acetoin in the cytosol. (R)-Acetoin racemase (EC 5.1.2.4), encoded by 1302272_._4_._peg_._2317.
- NAD + ACTN <-> NADH + H+ + DTYL in the cytosol. Acetoin:NAD+ oxidoreductase (EC 1.1.1.-, 1.1.1.304, 1.1.1.5), encoded by 1302272_._4_._peg_._1743 or 1302272_._4_._peg_._31 or 1302272_._4_._peg_._32.

Subsystem: Butanoate metabolism